378_genome (pavan-kumar-s/community_modelling): NAD de novo biosynthesis I (from aspartate)
Organism: an organism or community that the file does not name
9 reactions and 5 genes.

reaction | equation | compartment | EC | gene rule | PMID
rxn00105_c0: ATP:nicotinamide-nucleotide adenylyltransferase | ATP + Nicotinamide ribonucleotide <-> NAD + PPi | cytosol | 2.7.7.18 | NODE_3_76854_77417 | -
rxn00262_c0: L-Aspartic acid:oxygen oxidoreductase (deaminating) | H2O + O2 + L-Aspartate -> H2O2 + NH3 + Oxaloacetate | cytosol | 1.4.3.16 | NODE_2_764199_762655 | -
rxn00338_c0: L-aspartate:oxygen oxidoreductase | O2 + L-Aspartate -> H+ + H2O2 + Iminoaspartate | cytosol | 1.4.3.16 | NODE_2_764199_762655 | -
rxn02988_c0: glycerone phosphate:iminosuccinate alkyltransferase (cyclizing) | Iminoaspartate + Glycerone-phosphate -> 2 H2O + Phosphate + Quinolinate | cytosol | 2.5.1.72 | NODE_2_738399_737485 | -
rxn02402_c0: Nicotinate-nucleotide:pyrophosphate phosphoribosyltransferase (carboxylating) | H+ + PRPP + Quinolinate -> CO2 + PPi + Nicotinate ribonucleotide | cytosol | 2.4.2.19 | NODE_1_2213901_2214716 | -
rxn02155_c0: ATP:nicotinamide-nucleotide adenylyltransferase | ATP + Nicotinate ribonucleotide <-> PPi + Deamido-NAD | cytosol | 2.7.7.18 | NODE_3_76854_77417 | -
rxn00138_c0: deamido-NAD+:ammonia ligase (AMP-forming) | ATP + NH3 + Deamido-NAD -> 2 H+ + NAD + AMP + PPi | cytosol | 6.3.5.1 | NODE_4_184519_182612 | -
rxn00190_c0: Deamido-NAD+:L-glutamine amido-ligase (AMP-forming) | H2O + ATP + L-Glutamine + Deamido-NAD -> 2 H+ + NAD + L-Glutamate + AMP + PPi | cytosol | 6.3.5.1 | NODE_4_184519_182612 | -
rxn08168_c0: L-aspartate : fumarate oxidoreductase (deaminating) | L-Aspartate + Fumarate -> H+ + Succinate + Iminoaspartate | cytosol | 1.4.3.16 | NODE_2_764199_762655 | -

Genes: NODE_3_76854_77417, NODE_4_184519_182612, NODE_2_764199_762655, NODE_1_2213901_2214716, NODE_2_738399_737485